A KEGG organism pathway
Organism: Pseudogemmobacter blasticus (Prokaryotes > Bacteria > Alphaproteobacteria > Pseudogemmobacter) (part 2 of 3)
Derived from the reference map by orthology, which does not show that the pathway is active here.

Reaction sequence 16
Step 7: 2-Methoxy-6-all-trans-polyprenyl-1,4-benzoquinol <=> 5-Methoxy-2-methyl-3-(all-trans-polyprenyl)benzene-1,4-diol. S-Adenosyl-L-methionine + 2-Methoxy-6-all-trans-polyprenyl-1,4-benzoquinol <=> S-Adenosyl-L-homocysteine + 5-Methoxy-2-methyl-3-(all-trans-polyprenyl)benzene-1,4-diol (R09737, EC 2.1.1.201). Catalysed by demethylmenaquinone methyltransferase / 2-methoxy-6-polyprenyl-1,4-benzoquinol methylase: B6K69_09985.
Step 8: 5-Methoxy-2-methyl-3-(all-trans-polyprenyl)benzene-1,4-diol <=> 3-Demethylubiquinol. 5-Methoxy-2-methyl-3-(all-trans-polyprenyl)benzene-1,4-diol + Prephenate + Acceptor <=> 3-Demethylubiquinol + Phenylpyruvate + CO2 + Reduced acceptor (R13441, EC 1.97.1.15). Catalysed by 2-(all-trans-polyprenyl)phenol 6-hydroxylase (prephenate) UbiU: B6K69_04795; 2-(all-trans-polyprenyl)phenol 6-hydroxylase (prephenate) UbiV: B6K69_04790.
Step 9: 3-Demethylubiquinol <=> Ubiquinol. S-Adenosyl-L-methionine + 3-Demethylubiquinol <=> S-Adenosyl-L-homocysteine + Ubiquinol (R12657, EC 2.1.1.64). Catalysed by 2-polyprenyl-6-hydroxyphenyl methylase / 3-demethylubiquinone-9 3-methyltransferase: B6K69_09570.

Reaction sequence 17 (genes listed for only part of it)
Step 1: Acetyl-CoA + Oxaloacetate <=> Citrate. Citrate + CoA <=> Acetyl-CoA + H2O + Oxaloacetate (R00351, EC 2.3.3.1). Catalysed by citrate synthase: B6K69_03820.
Step 2: Citrate <=> cis-Aconitate. Citrate <=> cis-Aconitate + H2O (R01325, EC 4.2.1.3). Catalysed by aconitate hydratase: B6K69_00940.
Step 3: cis-Aconitate <=> Isocitrate. Isocitrate <=> cis-Aconitate + H2O (R01900, EC 4.2.1.3). Catalysed by aconitate hydratase: B6K69_00940.
Step 4: Isocitrate <=> Glyoxylate. Reaction R00479. No gene is listed for this step.
Step 5: Acetyl-CoA + Glyoxylate <=> (S)-Malate. (S)-Malate + CoA <=> Acetyl-CoA + H2O + Glyoxylate (R00472, EC 2.3.3.9). Catalysed by malate synthase: B6K69_16300.
Step 6: (S)-Malate <=> Oxaloacetate. (S)-Malate + NAD+ <=> Oxaloacetate + NADH + H+ (R00342, EC 1.1.1.37). Catalysed by malate dehydrogenase: B6K69_07640.

Reaction sequence 18 (genes listed for only part of it)
Step 1: L-Aspartate <=> 4-Phospho-L-aspartate. Reaction R00480 (B6K69_15355), as in step 1 of reaction sequence 15.
Step 2: 4-Phospho-L-aspartate <=> L-Aspartate 4-semialdehyde. Reaction R02291 (B6K69_09035), as in step 2 of reaction sequence 15.
Step 3: L-Aspartate 4-semialdehyde <=> L-Homoserine. L-Homoserine + NAD+ <=> L-Aspartate 4-semialdehyde + NADH + H+ (R01773, EC 1.1.1.3). Catalysed by homoserine dehydrogenase: B6K69_15160. Alternatively: L-Homoserine + NADP+ <=> L-Aspartate 4-semialdehyde + NADPH + H+ (R01775, EC 1.1.1.3). Catalysed by homoserine dehydrogenase: B6K69_15160.
Step 4: L-Homoserine <=> O-Phospho-L-homoserine. Reaction R01771. No gene is listed for this step.
Step 5: O-Phospho-L-homoserine <=> L-Threonine. O-Phospho-L-homoserine + H2O <=> L-Threonine + Orthophosphate (R01466, EC 4.2.3.1). Catalysed by threonine synthase: B6K69_05355.

Reaction sequence 19 (genes listed for only part of it)
Step 1: Ammonia <=> L-Glutamine. ATP + L-Glutamate + Ammonia <=> ADP + Orthophosphate + L-Glutamine (R00253, EC 6.3.1.2). Catalysed by glutamine synthetase: B6K69_01705, B6K69_05480, B6K69_05490, B6K69_07005, B6K69_13340.
Step 2: L-Glutamine <=> Carbamoyl phosphate. 2 ATP + L-Glutamine + HCO3- + H2O <=> 2 ADP + Orthophosphate + L-Glutamate + Carbamoyl phosphate (R00575, EC 6.3.5.5). Catalysed by carbamoyl-phosphate synthase large subunit: B6K69_14905; carbamoyl-phosphate synthase small subunit: B6K69_16820.
Step 3: Carbamoyl phosphate <=> L-Citrulline. Carbamoyl phosphate + L-Ornithine <=> Orthophosphate + L-Citrulline (R01398, EC 2.1.3.3). Catalysed by ornithine carbamoyltransferase: B6K69_06080.
Step 4: L-Citrulline <=> N-(L-Arginino)succinate. ATP + L-Citrulline + L-Aspartate <=> AMP + Diphosphate + N-(L-Arginino)succinate (R01954, EC 6.3.4.5). Catalysed by argininosuccinate synthase: B6K69_10830.
Step 5: N-(L-Arginino)succinate <=> L-Arginine. N-(L-Arginino)succinate <=> Fumarate + L-Arginine (R01086, EC 4.3.2.1). Catalysed by argininosuccinate lyase: B6K69_09700.
Step 6: L-Arginine <=> CO2 + Ammonia. Reaction R13308. No gene is listed for this step.

Reaction sequence 20 (genes listed for only part of it)
Step 1: D-Glucose 1-phosphate <=> ADP-glucose. ATP + D-Glucose 1-phosphate <=> Diphosphate + ADP-glucose (R00948, EC 2.7.7.27). Catalysed by glucose-1-phosphate adenylyltransferase: B6K69_01915.
Step 2: ADP-glucose <=> Amylose. ADP-glucose + Amylose <=> ADP + Amylose (R02421, EC 2.4.1.21). Catalysed by starch synthase: B6K69_01920.
Step 3: Amylose <=> Starch (R02110, EC 2.4.1.18). Catalysed by 1,4-alpha-glucan branching enzyme: B6K69_01910.
Step 4: Starch <=> Maltodextrin. Starch + n H2O <=> (n+1) Maltodextrin (R11261, EC 3.2.1.68). Catalysed by isoamylase: B6K69_01925.
Step 5: Maltodextrin <=> 1-alpha-D-[(1->4)-alpha-D-Glucosyl](n-1)-alpha-D-glucopyranoside. Reaction R01824. No gene is listed for this step.
Step 6: 1-alpha-D-[(1->4)-alpha-D-Glucosyl](n-1)-alpha-D-glucopyranoside <=> alpha,alpha-Trehalose. Reaction R11256. No gene is listed for this step.

Reaction sequence 21
Step 1: Chorismate <=> Prephenate (R01715, EC 5.4.99.5). Catalysed by chorismate mutase: B6K69_13735.
Step 2: Prephenate <=> Phenylpyruvate. Prephenate <=> Phenylpyruvate + H2O + CO2 (R01373, EC 4.2.1.51). Catalysed by prephenate dehydratase: B6K69_08300.
Step 3: Phenylpyruvate <=> L-Phenylalanine. L-Phenylalanine + 2-Oxoglutarate <=> Phenylpyruvate + L-Glutamate (R00694, EC 2.6.1.1, 2.6.1.9). Catalysed by aspartate aminotransferase: B6K69_05315, B6K69_10535; aspartate aminotransferase: B6K69_08360; histidinol-phosphate aminotransferase: B6K69_03865, B6K69_14145.

Reaction sequence 22 (genes listed for only part of it)
Step 1: L-Valine <=> 3-Methyl-2-oxobutanoic acid. Reaction R01214 (B6K69_11880), as in step 5 of reaction sequence 1.
Step 2: 3-Methyl-2-oxobutanoic acid <=> 2-Dehydropantoate. 5,10-Methylenetetrahydrofolate + 3-Methyl-2-oxobutanoic acid + H2O <=> Tetrahydrofolate + 2-Dehydropantoate (R01226, EC 2.1.2.11). Catalysed by 3-methyl-2-oxobutanoate hydroxymethyltransferase: B6K69_08725.
Step 3: 2-Dehydropantoate <=> (R)-Pantoate. Reaction R02472. No gene is listed for this step.
Step 4: New starting compound: L-Aspartate <=> beta-Alanine. Reaction R00489. No gene is listed for this step.
Step 5: (R)-Pantoate + beta-Alanine <=> Pantothenate. ATP + (R)-Pantoate + beta-Alanine <=> AMP + Diphosphate + Pantothenate (R02473, EC 6.3.2.1). Catalysed by pantoate--beta-alanine ligase: B6K69_08720.

Further reactions
Acetyl-CoA <=> Acetoacetyl-CoA. 2 Acetyl-CoA <=> CoA + Acetoacetyl-CoA (R00238, EC 2.3.1.9). Catalysed by acetyl-CoA C-acetyltransferase: B6K69_06800, B6K69_10430, B6K69_11420, B6K69_14710.
trans-Anhydromevalonate 5-phosphate <=> Isopentenyl phosphate. trans-Anhydromevalonate 5-phosphate <=> Isopentenyl phosphate + CO2 (R12895, EC 4.1.1.126). Catalysed by flavin prenyltransferase: B6K69_04810.
(5S,6S)-6-Amino-5-hydroxycyclohexa-1,3-diene-1-carboxylate <=> (1R,6S)-6-Amino-5-oxocyclohex-2-ene-1-carboxylate (R09707, EC 5.3.3.17). Catalysed by trans-2,3-dihydro-3-hydroxyanthranilate isomerase: B6K69_05440.
(1R,6R)-6-Hydroxy-2-succinylcyclohexa-2,4-diene-1-carboxylate <=> 2-Succinylbenzoate. 2-Succinylbenzoate + H2O <=> (1R,6R)-6-Hydroxy-2-succinylcyclohexa-2,4-diene-1-carboxylate (R04031, EC 4.2.1.113). Catalysed by o-succinylbenzoate synthase: B6K69_12350.
Demethylmenaquinol <=> Menaquinol. Demethylmenaquinol + S-Adenosyl-L-methionine <=> Menaquinol + S-Adenosyl-L-homocysteine (R09736, EC 2.1.1.163). Catalysed by demethylmenaquinone methyltransferase / 2-methoxy-6-polyprenyl-1,4-benzoquinol methylase: B6K69_09985.
2-Polyprenyl-6-methoxyphenol <=> 2-Methoxy-6-all-trans-polyprenyl-1,4-benzoquinol. 2-Polyprenyl-6-methoxyphenol + Oxygen <=> 2-Methoxy-6-all-trans-polyprenyl-1,4-benzoquinol + H2O (R12658, EC 1.14.13.-). Catalysed by 2-octaprenyl-6-methoxyphenol hydroxylase: B6K69_11435, B6K69_16795.
D-Fructose 6-phosphate <=> D-Mannose 6-phosphate. D-Mannose 6-phosphate <=> D-Fructose 6-phosphate (R00772, EC 5.3.1.8). Catalysed by mannose-1-phosphate guanylyltransferase / mannose-6-phosphate isomerase: B6K69_13385.
D-Mannose 6-phosphate <=> D-Mannose 1-phosphate (R01818, EC 5.4.2.8). Catalysed by phosphomannomutase: B6K69_13390.
D-Mannose 1-phosphate <=> GDP-mannose. GTP + D-Mannose 1-phosphate <=> Diphosphate + GDP-mannose (R00885, EC 2.7.7.13). Catalysed by mannose-1-phosphate guanylyltransferase / mannose-6-phosphate isomerase: B6K69_13385.
Glycine <=> 5-Aminolevulinate. Succinyl-CoA + Glycine <=> 5-Aminolevulinate + CoA + CO2 (R00830, EC 2.3.1.37). Catalysed by 5-aminolevulinate synthase: B6K69_02755, B6K69_03540.
Uroporphyrinogen III <=> Precorrin 2. 2 S-Adenosyl-L-methionine + Uroporphyrinogen III <=> 2 S-Adenosyl-L-homocysteine + Precorrin 2 (R03194, EC 2.1.1.107). Catalysed by uroporphyrin-III C-methyltransferase: B6K69_03245, B6K69_04400.
Anthraniloyl-CoA <=> 2-Methylquinolin-4-ol. Anthraniloyl-CoA + 2 Malonyl-CoA <=> 2-Methylquinolin-4-ol + 3 CO2 + 3 CoA (R12049, EC 2.3.1.-). Catalysed by acyl carrier protein: B6K69_01365, B6K69_01765.
Indoleglycerol phosphate <=> Indole. Indoleglycerol phosphate <=> Indole + D-Glyceraldehyde 3-phosphate (R02340, EC 4.2.1.20). Catalysed by tryptophan synthase alpha chain: B6K69_13365; tryptophan synthase beta chain: B6K69_06510.
L-Methionine <=> S-Adenosyl-L-methionine. Orthophosphate + Diphosphate + S-Adenosyl-L-methionine <=> ATP + L-Methionine + H2O (R00177, EC 2.5.1.6). Catalysed by S-adenosylmethionine synthetase: B6K69_06020.
L-Tryptophan <=> Tryptamine. L-Tryptophan <=> Tryptamine + CO2 (R00685, EC 4.1.1.105, 4.1.1.28). Catalysed by aromatic-L-amino-acid/L-tryptophan decarboxylase: B6K69_02480.
gamma-Carotene <=> 1'-Hydroxy-gamma-carotene. gamma-Carotene + H2O <=> 1'-Hydroxy-gamma-carotene (R07516, EC 4.2.1.131). Catalysed by carotenoid 1,2-hydratase: B6K69_00165.
1'-Hydroxy-1',2'-dihydro-beta,psi-caroten-4'-one <=> Thiothece-474. 1'-Hydroxy-1',2'-dihydro-beta,psi-caroten-4'-one + S-Adenosyl-L-methionine <=> Thiothece-474 + S-Adenosyl-L-homocysteine (R12753, EC 2.1.1.210). Catalysed by demethylspheroidene O-methyltransferase: B6K69_00180.
L-Arogenate <=> L-Tyrosine. L-Arogenate + NAD+ <=> L-Tyrosine + CO2 + NADH + H+ (R00732, EC 1.3.1.43). Catalysed by cyclohexadieny/prephenate dehydrogenase: B6K69_14150.
L-Arogenate <=> L-Phenylalanine. L-Arogenate <=> L-Phenylalanine + H2O + CO2 (R00691, EC 4.2.1.51). Catalysed by prephenate dehydratase: B6K69_08300.
L-Glutamate + L-Cysteine => gamma-L-Glutamyl-L-cysteine. ATP + L-Glutamate + L-Cysteine <=> ADP + Orthophosphate + gamma-L-Glutamyl-L-cysteine (R00894, EC 6.3.2.2). Catalysed by glutamate---cysteine ligase: B6K69_14065.
trans,trans-Farnesyl diphosphate <=> di-trans,poly-cis-Undecaprenyl diphosphate. trans,trans-Farnesyl diphosphate + 8 Isopentenyl diphosphate <=> di-trans,poly-cis-Undecaprenyl diphosphate + 8 Diphosphate (R06447, EC 2.5.1.31). Catalysed by undecaprenyl diphosphate synthase: B6K69_03135.
trans,trans-Farnesyl diphosphate <=> all-trans-Octaprenyl diphosphate. trans,trans-Farnesyl diphosphate + 5 Isopentenyl diphosphate <=> all-trans-Octaprenyl diphosphate + 5 Diphosphate (R09248, EC 2.5.1.90). Catalysed by octaprenyl-diphosphate synthase: B6K69_10460.
Acyl-carrier protein + Malonyl-CoA <=> Malonyl-[acyl-carrier protein]. Malonyl-CoA + Acyl-carrier protein <=> CoA + Malonyl-[acyl-carrier protein] (R01626, EC 2.3.1.39). Catalysed by [acyl-carrier-protein] S-malonyltransferase: B6K69_01755, B6K69_10545.
Acetyl-CoA <=> Malonyl-CoA. ATP + Acetyl-CoA + HCO3- <=> ADP + Orthophosphate + Malonyl-CoA (R00742, EC 6.4.1.2). Catalysed by acetyl-CoA carboxylase, biotin carboxylase subunit: B6K69_04235; acetyl-CoA carboxylase carboxyl transferase subunit alpha: B6K69_09740; acetyl-CoA carboxylase carboxyl transferase subunit beta: B6K69_11500; acetyl-CoA carboxylase biotin carboxyl carrier protein: B6K69_04230.
Acetaldehyde <=> Acetate. Acetaldehyde + NAD+ + H2O <=> Acetate + NADH + H+ (R00710, EC 1.2.1.3). Catalysed by aldehyde dehydrogenase (NAD+): B6K69_00150, B6K69_09005, B6K69_13225, B6K69_16785.
Acetate <=> Acetyl-CoA. ATP + Acetate + CoA <=> AMP + Diphosphate + Acetyl-CoA (R00235, EC 6.2.1.1). Catalysed by acetyl-CoA synthetase: B6K69_07125.
cis-beta-D-Glucosyl-2-hydroxycinnamate <=> cis-2-Hydroxycinnamate. cis-beta-D-Glucosyl-2-hydroxycinnamate + H2O <=> cis-2-Hydroxycinnamate + D-Glucose (R04998, EC 3.2.1.21). Catalysed by beta-glucosidase: B6K69_02430.
Malonyl-CoA <=> Dodecanoyl-[acyl-carrier protein]. Malonyl-CoA + Acetyl-CoA <=> Dodecanoyl-[acyl-carrier protein] (R11671). Catalysed by 3-oxoacyl-[acyl-carrier protein] reductase: B6K69_00560, B6K69_01760, B6K69_05235, B6K69_08385; enoyl-[acyl-carrier protein] reductase I: B6K69_04675, B6K69_06130; [acyl-carrier-protein] S-malonyltransferase: B6K69_01755, B6K69_10545.
4-Hydroxybenzoyl-CoA <=> 4-Hydroxybenzoate. 4-Hydroxybenzoyl-CoA + H2O <=> 4-Hydroxybenzoate + CoA (R01301, EC 3.1.2.23). Catalysed by 4-hydroxybenzoyl-CoA thioesterase: B6K69_12470.
L-Aspartate <=> Oxaloacetate. L-Aspartate + 2-Oxoglutarate <=> Oxaloacetate + L-Glutamate (R00355, EC 2.6.1.1). Catalysed by aspartate aminotransferase: B6K69_05315, B6K69_10535; aspartate aminotransferase: B6K69_08360.
Oxaloacetate <=> Phosphoenolpyruvate. ATP + Oxaloacetate <=> ADP + Phosphoenolpyruvate + CO2 (R00341, EC 4.1.1.49). Catalysed by phosphoenolpyruvate carboxykinase (ATP): B6K69_12765.
Pyruvate <=> Phosphoenolpyruvate. ATP + Pyruvate <=> ADP + Phosphoenolpyruvate (R00200, EC 2.7.1.40). Catalysed by pyruvate kinase: B6K69_09790, B6K69_17120.
Pyruvate <=> Acetyl-CoA. Pyruvate + CoA + NAD+ <=> Acetyl-CoA + CO2 + NADH + H+ (R00209, EC 1.2.1.104). Catalysed by pyruvate dehydrogenase E1 component subunit alpha: B6K69_01095; pyruvate dehydrogenase E1 component subunit beta: B6K69_01090; dihydrolipoyl dehydrogenase: B6K69_02670, B6K69_07705; pyruvate dehydrogenase E2 component (dihydrolipoyllysine-residue acetyltransferase): B6K69_01085, B6K69_17285.
4-Coumarate <=> 4-Hydroxystyrene. 4-Coumarate <=> 4-Hydroxystyrene + CO2 (R02952, EC 4.1.1.102). Catalysed by flavin prenyltransferase: B6K69_04810.
Sinapyl alcohol <=> Syringyl lignin (R03919, EC 1.11.1.21). Catalysed by catalase-peroxidase: B6K69_16145.
3,4-Dihydroxy-L-phenylalanine <=> Dopamine. 3,4-Dihydroxy-L-phenylalanine <=> Dopamine + CO2 (R02080, EC 4.1.1.28). Catalysed by aromatic-L-amino-acid/L-tryptophan decarboxylase: B6K69_02480.
L-Tyrosine <=> 3-(4-Hydroxyphenyl)pyruvate. L-Tyrosine + 2-Oxoglutarate <=> 3-(4-Hydroxyphenyl)pyruvate + L-Glutamate (R00734, EC 2.6.1.1, 2.6.1.9). Catalysed by aspartate aminotransferase: B6K69_05315, B6K69_10535; aspartate aminotransferase: B6K69_08360; histidinol-phosphate aminotransferase: B6K69_03865, B6K69_14145.
L-Tyrosine <=> Tyramine. L-Tyrosine <=> Tyramine + CO2 (R00736, EC 4.1.1.28). Catalysed by aromatic-L-amino-acid/L-tryptophan decarboxylase: B6K69_02480.
Coniferyl alcohol <=> Guaiacyl lignin (R02596, EC 1.11.1.21). Catalysed by catalase-peroxidase: B6K69_16145.
4-Coumaryl alcohol <=> p-Hydroxyphenyl lignin (R04007, EC 1.11.1.21). Catalysed by catalase-peroxidase: B6K69_16145.
Geranylgeranyl diphosphate <=> Phytyl diphosphate. Geranylgeranyl diphosphate + 3 H+ + 3 NADPH <=> Phytyl diphosphate + 3 NADP+ (R02063, EC 1.3.1.83). Catalysed by geranylgeranyl diphosphate/geranylgeranyl-bacteriochlorophyllide a reductase: B6K69_03440.
all-trans-Neurosporene <=> Chloroxanthin. all-trans-Neurosporene + H2O <=> Chloroxanthin (R07532, EC 4.2.1.131). Catalysed by carotenoid 1,2-hydratase: B6K69_00165.
Chloroxanthin <=> 3,4-Dihydrospheroidene. Chloroxanthin + S-Adenosyl-L-methionine <=> 3,4-Dihydrospheroidene + S-Adenosyl-L-homocysteine (R07533, EC 2.1.1.210). Catalysed by demethylspheroidene O-methyltransferase: B6K69_00180.
Chloroxanthin <=> Demethylspheroidene (R07534, EC 1.3.99.27). Catalysed by 1-hydroxycarotenoid 3,4-desaturase: B6K69_00170.
Demethylspheroidene <=> Spheroidene. Demethylspheroidene + S-Adenosyl-L-methionine <=> Spheroidene + S-Adenosyl-L-homocysteine (R07535, EC 2.1.1.210). Catalysed by demethylspheroidene O-methyltransferase: B6K69_00180.
Spheroidene <=> Hydroxyspheroidene. Spheroidene + H2O <=> Hydroxyspheroidene (R07536, EC 4.2.1.131). Catalysed by carotenoid 1,2-hydratase: B6K69_00165.
Hydroxyspheroidene <=> Hydroxyspheroidenone. Hydroxyspheroidene + 2 Oxygen + 4 Reduced ferredoxin + 4 H+ <=> Hydroxyspheroidenone + 3 H2O + 4 Oxidized ferredoxin (R07538, EC 1.14.15.9). Catalysed by spheroidene monooxygenase: B6K69_03415.
Spheroidene <=> Spheroidenone. Spheroidene + 2 Oxygen + 4 Reduced ferredoxin + 4 H+ <=> Spheroidenone + 3 H2O + 4 Oxidized ferredoxin (R07537, EC 1.14.15.9). Catalysed by spheroidene monooxygenase: B6K69_03415.
Spheroidenone <=> Hydroxyspheroidenone. Spheroidenone + H2O <=> Hydroxyspheroidenone (R07539, EC 4.2.1.131). Catalysed by carotenoid 1,2-hydratase: B6K69_00165.
Dimethylallyl diphosphate <=> tRNA containing 6-isopentenyladenosine. Dimethylallyl diphosphate + tRNA adenine <=> Diphosphate + tRNA containing 6-isopentenyladenosine (R01122, EC 2.5.1.75). Catalysed by tRNA dimethylallyltransferase: B6K69_03150.
Dimethylallyl diphosphate <=> 1-Hydroxy-2-methyl-2-butenyl 4-diphosphate. Dimethylallyl diphosphate + 2 Oxidized ferredoxin + H2O <=> 1-Hydroxy-2-methyl-2-butenyl 4-diphosphate + 2 Reduced ferredoxin + 2 H+ (R08210, EC 1.17.7.4). Catalysed by 4-hydroxy-3-methylbut-2-en-1-yl diphosphate reductase: B6K69_12655.
Menaquinone <=> Menaquinol. Menaquinone + H+ + NADH <=> Menaquinol + NAD+ (R02964, EC 1.6.5.2). Catalysed by NAD(P)H dehydrogenase (quinone): B6K69_06390; NAD(P)H dehydrogenase (quinone): B6K69_14980.
Isochorismate <=> Salicylate. Isochorismate <=> Salicylate + Pyruvate (R06602, EC 4.2.99.21). Catalysed by isochorismate pyruvate lyase: B6K69_14325.
Phylloquinol <=> Phylloquinone. Phylloquinone + NADH + H+ <=> Phylloquinol + NAD+ (R03816, EC 1.6.5.2). Catalysed by NAD(P)H dehydrogenase (quinone): B6K69_06390; NAD(P)H dehydrogenase (quinone): B6K69_14980.
2-Oxoglutarate <=> Succinyl-CoA. 2-Oxoglutarate + CoA + NAD+ <=> Succinyl-CoA + CO2 + NADH + H+ (R08549, EC 1.2.1.105). Catalysed by 2-oxoglutarate dehydrogenase E1 component: B6K69_07675; dihydrolipoyl dehydrogenase: B6K69_02670, B6K69_07705; 2-oxoglutarate dehydrogenase E2 component (dihydrolipoamide succinyltransferase): B6K69_07680.
L-Glutamate <=> 2-Oxoglutarate. 2 L-Glutamate + NADP+ <=> L-Glutamine + 2-Oxoglutarate + NADPH + H+ (R00114, EC 1.4.1.13). Catalysed by glutamate synthase (NADPH) large chain: B6K69_11845; glutamate synthase (NADPH) small chain: B6K69_11830.
L-Glutamate <=> L-Glutamyl 5-phosphate. ATP + L-Glutamate <=> ADP + L-Glutamyl 5-phosphate (R00239, EC 2.7.2.11). Catalysed by glutamate 5-kinase: B6K69_04530.
L-Glutamate <=> N-Acetyl-L-glutamate. Acetyl-CoA + L-Glutamate <=> CoA + N-Acetyl-L-glutamate (R00259, EC 2.3.1.1). Catalysed by glutamate N-acetyltransferase / amino-acid N-acetyltransferase: B6K69_10645.
N-Acetyl-L-glutamate <=> N-Acetyl-L-glutamate 5-phosphate. ATP + N-Acetyl-L-glutamate <=> ADP + N-Acetyl-L-glutamate 5-phosphate (R02649, EC 2.7.2.8). Catalysed by acetylglutamate kinase: B6K69_08105.
Uroporphyrinogen I <=> Coproporphyrinogen I. Uroporphyrinogen I <=> Coproporphyrinogen I + 4 CO2 (R04972, EC 4.1.1.37). Catalysed by uroporphyrinogen decarboxylase: B6K69_13070.
Protoporphyrin <=> Magnesium protoporphyrin. ATP + Protoporphyrin + Magnesium cation + H2O <=> ADP + Orthophosphate + Magnesium protoporphyrin + 2 H+ (R03877, EC 6.6.1.1). Catalysed by magnesium chelatase subunit H: B6K69_03490; magnesium chelatase subunit D: B6K69_03425; magnesium chelatase subunit I: B6K69_03420.
Magnesium protoporphyrin <=> Magnesium protoporphyrin monomethyl ester. S-Adenosyl-L-methionine + Magnesium protoporphyrin <=> S-Adenosyl-L-homocysteine + Magnesium protoporphyrin monomethyl ester (R04237, EC 2.1.1.11). Catalysed by magnesium-protoporphyrin O-methyltransferase: B6K69_03500.
Magnesium protoporphyrin monomethyl ester <=> 13(1)-Hydroxy-magnesium-protoporphyrin IX 13-monomethyl ester. Magnesium protoporphyrin monomethyl ester + NADPH + H+ + Oxygen <=> 13(1)-Hydroxy-magnesium-protoporphyrin IX 13-monomethyl ester + NADP+ + H2O (R06265, EC 1.14.13.81). Catalysed by magnesium-protoporphyrin IX monomethyl ester (oxidative) cyclase: B6K69_03530.
13(1)-Hydroxy-magnesium-protoporphyrin IX 13-monomethyl ester <=> 13(1)-Oxo-magnesium-protoporphyrin IX 13-monomethyl ester. 13(1)-Hydroxy-magnesium-protoporphyrin IX 13-monomethyl ester + NADPH + H+ + Oxygen <=> 13(1)-Oxo-magnesium-protoporphyrin IX 13-monomethyl ester + NADP+ + 2 H2O (R06266, EC 1.14.13.81). Catalysed by magnesium-protoporphyrin IX monomethyl ester (oxidative) cyclase: B6K69_03530.
13(1)-Oxo-magnesium-protoporphyrin IX 13-monomethyl ester <=> Divinylprotochlorophyllide. 13(1)-Oxo-magnesium-protoporphyrin IX 13-monomethyl ester + NADPH + H+ + Oxygen <=> Divinylprotochlorophyllide + NADP+ + 2 H2O (R06267, EC 1.14.13.81). Catalysed by magnesium-protoporphyrin IX monomethyl ester (oxidative) cyclase: B6K69_03530.
13(1)-Oxo-magnesium-protoporphyrin IX 13-monomethyl ester <=> Divinylprotochlorophyllide. 13(1)-Oxo-magnesium-protoporphyrin IX 13-monomethyl ester + S-Adenosyl-L-methionine <=> Divinylprotochlorophyllide + 5'-Deoxyadenosine + L-Methionine (R06270, EC 1.21.98.3). Catalysed by anaerobic magnesium-protoporphyrin IX monomethyl ester cyclase: B6K69_03460.
13(1)-Hydroxy-magnesium-protoporphyrin IX 13-monomethyl ester <=> 13(1)-Oxo-magnesium-protoporphyrin IX 13-monomethyl ester. 13(1)-Hydroxy-magnesium-protoporphyrin IX 13-monomethyl ester + S-Adenosyl-L-methionine <=> 13(1)-Oxo-magnesium-protoporphyrin IX 13-monomethyl ester + 5'-Deoxyadenosine + L-Methionine (R06269, EC 1.21.98.3). Catalysed by anaerobic magnesium-protoporphyrin IX monomethyl ester cyclase: B6K69_03460.
Magnesium protoporphyrin monomethyl ester <=> 13(1)-Hydroxy-magnesium-protoporphyrin IX 13-monomethyl ester. Magnesium protoporphyrin monomethyl ester + S-Adenosyl-L-methionine + H2O <=> 13(1)-Hydroxy-magnesium-protoporphyrin IX 13-monomethyl ester + 5'-Deoxyadenosine + L-Methionine (R06268, EC 1.21.98.3). Catalysed by anaerobic magnesium-protoporphyrin IX monomethyl ester cyclase: B6K69_03460.
Heme <=> Heme O. Heme + H2O + trans,trans-Farnesyl diphosphate <=> Heme O + Diphosphate (R07411, EC 2.5.1.141). Catalysed by heme o synthase: B6K69_05380.
Heme O <=> Heme A. Heme O + H2O + 2 Acceptor <=> Heme A + 2 Reduced acceptor (R07412, EC 1.17.99.9). Catalysed by heme a synthase: B6K69_15660.
Heme <=> Biliverdin-IX-delta. Heme + 3 Reduced acceptor + 3 Oxygen <=> Biliverdin-IX-delta + CO + Fe2+ + 3 Acceptor + 3 H2O (R11816, EC 1.14.99.58). Catalysed by heme oxygenase (biliverdin-IX-beta and delta-forming): B6K69_08870; heme oxygenase (biliverdin-IX-beta and delta-forming): B6K69_07135.
3-Phospho-D-glycerate <=> 3-Phospho-D-glyceroyl phosphate. ATP + 3-Phospho-D-glycerate <=> ADP + 3-Phospho-D-glyceroyl phosphate (R01512, EC 2.7.2.3). Catalysed by phosphoglycerate kinase: B6K69_01110.
3-Phospho-D-glycerate <=> 3-Phosphonooxypyruvate. 3-Phospho-D-glycerate + NAD+ <=> 3-Phosphonooxypyruvate + NADH + H+ (R01513, EC 1.1.1.95). Catalysed by D-3-phosphoglycerate dehydrogenase / 2-oxoglutarate reductase: B6K69_12400.
L-Serine <=> Pyruvate. L-Serine <=> Pyruvate + Ammonia (R00220, EC 4.3.1.17, 4.3.1.19). Catalysed by L-serine dehydratase: B6K69_16430; threonine dehydratase: B6K69_10825, B6K69_14490.
L-Serine <=> O-Phospho-L-serine. O-Phospho-L-serine + H2O <=> L-Serine + Orthophosphate (R00582, EC 3.1.3.3). Catalysed by phosphoserine phosphatase: B6K69_12410.
O-Phospho-L-serine <=> 3-Phosphonooxypyruvate. O-Phospho-L-serine + 2-Oxoglutarate <=> 3-Phosphonooxypyruvate + L-Glutamate (R04173, EC 2.6.1.52). Catalysed by phosphoserine aminotransferase: B6K69_12405.
L-Cystathionine <=> L-Cysteine. L-Cystathionine + H2O <=> L-Cysteine + Ammonia + 2-Oxobutanoate (R01001, EC 4.4.1.1). Catalysed by cystathionine gamma-lyase: B6K69_00160.
L-Cystathionine <=> L-Homocysteine. L-Cystathionine + H2O <=> L-Homocysteine + Ammonia + Pyruvate (R01286, EC 4.4.1.13). Catalysed by cysteine-S-conjugate beta-lyase: B6K69_12595.
L-Homocysteine <=> L-Methionine. 5-Methyltetrahydrofolate + L-Homocysteine <=> Tetrahydrofolate + L-Methionine (R00946, EC 2.1.1.13). Catalysed by 5-methyltetrahydrofolate--homocysteine methyltransferase: B6K69_01325, B6K69_16330.
2-(2'-Methylthio)ethylmalic acid <=> 3-(2'-Methylthio)ethylmalic acid (R08620, EC 4.2.1.170). Catalysed by 3-isopropylmalate/(R)-2-methylmalate dehydratase large subunit: B6K69_11535.
2-Oxo-5-methylthiopentanoic acid <=> Homomethionine. 2-Oxo-5-methylthiopentanoic acid + L-Amino acid <=> Homomethionine + 2-Oxo acid (R08622, EC 2.6.1.-). Catalysed by branched-chain amino acid aminotransferase: B6K69_11880.
D-Glycerate <=> 2-Phospho-D-glycerate. D-Glycerate + ATP <=> 2-Phospho-D-glycerate + ADP (R08572, EC 2.7.1.165). Catalysed by glycerate 2-kinase: B6K69_13675.
2-Phospho-D-glycerate <=> Phosphoenolpyruvate. 2-Phospho-D-glycerate <=> Phosphoenolpyruvate + H2O (R00658, EC 4.2.1.11). Catalysed by enolase 1/2/3: B6K69_02285.
2-Phospho-D-glycerate <=> 3-Phospho-D-glycerate (R01518, EC 5.4.2.12). Catalysed by 2,3-bisphosphoglycerate-independent phosphoglycerate mutase: B6K69_09075.
Ammonia <=> L-Glutamine. L-Glutamine + H2O <=> L-Glutamate + Ammonia (R00256, EC 3.5.1.2, 6.3.5.5). Catalysed by carbamoyl-phosphate synthase large subunit: B6K69_14905; carbamoyl-phosphate synthase small subunit: B6K69_16820; phosphoribosylformylglycinamidine synthase subunit PurQ / glutaminase: B6K69_03930.
L-Proline <=> (S)-1-Pyrroline-5-carboxylate. L-Proline + NAD+ <=> (S)-1-Pyrroline-5-carboxylate + NADH + H+ (R01248, EC 1.5.1.2). Catalysed by pyrroline-5-carboxylate reductase: B6K69_06725.
L-Proline <=> (S)-1-Pyrroline-5-carboxylate. L-Proline + NADP+ <=> (S)-1-Pyrroline-5-carboxylate + NADPH + H+ (R01251, EC 1.5.1.2). Catalysed by pyrroline-5-carboxylate reductase: B6K69_06725.
L-Proline <=> (S)-1-Pyrroline-5-carboxylate. L-Proline + Quinone <=> (S)-1-Pyrroline-5-carboxylate + Hydroquinone (R01253, EC 1.5.5.2). Catalysed by RHH-type transcriptional regulator, proline utilization regulon repressor / proline dehydrogenase / delta 1-pyrroline-5-carboxylate dehydrogenase: B6K69_05680.
ATP + Glycerol <=> ADP + sn-Glycerol 3-phosphate (R00847, EC 2.7.1.30). Catalysed by glycerol kinase: B6K69_09165.
ATP + Glycerone <=> ADP + Glycerone phosphate (R01011, EC 2.7.1.29). Catalysed by glycerone kinase: B6K69_16225.
Links D-Glyceraldehyde and D-Glycerate. D-Glyceraldehyde + NAD+ + H2O <=> D-Glycerate + NADH + H+ (R01752, EC 1.2.1.3). Catalysed by aldehyde dehydrogenase (NAD+): B6K69_00150, B6K69_09005, B6K69_13225, B6K69_16785.
CDP-diacylglycerol <=> Phosphatidylserine. CDP-diacylglycerol + L-Serine <=> CMP + Phosphatidylserine (R01800, EC 2.7.8.8). Catalysed by CDP-diacylglycerol---serine O-phosphatidyltransferase: B6K69_05135.
Phosphatidylserine <=> Phosphatidylethanolamine. Phosphatidylserine <=> Phosphatidylethanolamine + CO2 (R02055, EC 4.1.1.65). Catalysed by phosphatidylserine decarboxylase: B6K69_05140.
Phosphatidate <=> CDP-diacylglycerol. CTP + Phosphatidate <=> Diphosphate + CDP-diacylglycerol (R01799, EC 2.7.7.41). Catalysed by phosphatidate cytidylyltransferase: B6K69_01075, B6K69_03130.
CDP-diacylglycerol <=> Phosphatidylcholine. CDP-diacylglycerol + Choline <=> CMP + Phosphatidylcholine (R05794, EC 2.7.8.24). Catalysed by phosphatidylcholine synthase: B6K69_06440.
Phosphatidate <=> 1-Acyl-sn-glycerol 3-phosphate. Phosphatidate + CoA <=> 1-Acyl-sn-glycerol 3-phosphate + Acyl-CoA (R02241, EC 2.3.1.51). Catalysed by 1-acyl-sn-glycerol-3-phosphate acyltransferase: B6K69_09660.
1,2-Diacyl-sn-glycerol <=> Phosphatidate. ATP + 1,2-Diacyl-sn-glycerol <=> ADP + Phosphatidate (R02240, EC 2.7.1.107). Catalysed by diacylglycerol kinase (ATP): B6K69_06010, B6K69_06925.
Phosphatidylethanolamine <=> Phosphatidyl-N-methylethanolamine. S-Adenosyl-L-methionine + Phosphatidylethanolamine <=> S-Adenosyl-L-homocysteine + Phosphatidyl-N-methylethanolamine (R02056, EC 2.1.1.17). Catalysed by phosphatidylethanolamine/phosphatidyl-N-methylethanolamine N-methyltransferase: B6K69_16375.
Phosphatidyl-N-methylethanolamine <=> Phosphatidyl-N-dimethylethanolamine. S-Adenosyl-L-methionine + Phosphatidyl-N-methylethanolamine <=> S-Adenosyl-L-homocysteine + Phosphatidyl-N-dimethylethanolamine (R03424, EC 2.1.1.71). Catalysed by phosphatidylethanolamine/phosphatidyl-N-methylethanolamine N-methyltransferase: B6K69_16375.

Name of this pathway: Biosynthesis of secondary metabolites - Pseudogemmobacter blasticus
KEGG pathway rbl01110
